# Fatty acid metabolism - Leishmania braziliensis
KEGG pathway lbz01212
Organism: Leishmania braziliensis (Eukaryotes > Protists > Euglenozoa > Kinetoplasts)
The steps and any description are KEGG's general ones. This genome's genes are matched to them by orthology.
Class: Pathway map

beta-Oxidation (module M00087, complete in this genome)
1) Palmitoyl-CoA => trans-Hexadec-2-enoyl-CoA. Palmitoyl-CoA + FAD <=> trans-Hexadec-2-enoyl-CoA + FADH2 (R01279, EC 1.3.8.7). Catalysed by acyl-CoA dehydrogenase: LBRM_06_0850, LBRM_06_0870.
2) trans-Hexadec-2-enoyl-CoA <=> (S)-3-Hydroxyhexadecanoyl-CoA. (S)-3-Hydroxyhexadecanoyl-CoA <=> trans-Hexadec-2-enoyl-CoA + H2O (R04738, EC 4.2.1.17). Catalysed by enoyl-CoA hydratase: LBRM_29_2280.
3) (S)-3-Hydroxyhexadecanoyl-CoA <=> 3-Oxopalmitoyl-CoA. (S)-3-Hydroxyhexadecanoyl-CoA + NAD+ <=> 3-Oxopalmitoyl-CoA + NADH + H+ (R04737, EC 1.1.1.35). Catalysed by 3-hydroxyacyl-CoA dehydrogenase: LBRM_35_1270.
4) 3-Oxopalmitoyl-CoA <=> Tetradecanoyl-CoA + Acetyl-CoA. Tetradecanoyl-CoA + Acetyl-CoA <=> CoA + 3-Oxopalmitoyl-CoA (R03991, EC 2.3.1.16). Catalysed by acetyl-CoA acyltransferase: LBRM_23_0840, LBRM_31_1840.
5) Tetradecanoyl-CoA => trans-Tetradec-2-enoyl-CoA. Tetradecanoyl-CoA + FAD <=> trans-Tetradec-2-enoyl-CoA + FADH2 (R03990, EC 1.3.8.7). Catalysed by acyl-CoA dehydrogenase: LBRM_06_0850, LBRM_06_0870.
6) trans-Tetradec-2-enoyl-CoA <=> (S)-3-Hydroxytetradecanoyl-CoA. (S)-3-Hydroxytetradecanoyl-CoA <=> trans-Tetradec-2-enoyl-CoA + H2O (R04740, EC 4.2.1.17). Catalysed by enoyl-CoA hydratase: LBRM_29_2280.
7) (S)-3-Hydroxytetradecanoyl-CoA <=> 3-Oxotetradecanoyl-CoA. (S)-3-Hydroxytetradecanoyl-CoA + NAD+ <=> 3-Oxotetradecanoyl-CoA + NADH (R04739, EC 1.1.1.35). Catalysed by 3-hydroxyacyl-CoA dehydrogenase: LBRM_35_1270.
8) 3-Oxotetradecanoyl-CoA <=> Lauroyl-CoA + Acetyl-CoA. Lauroyl-CoA + Acetyl-CoA <=> CoA + 3-Oxotetradecanoyl-CoA (R03858, EC 2.3.1.16). Catalysed by acetyl-CoA acyltransferase: LBRM_23_0840, LBRM_31_1840.
9) Lauroyl-CoA => 2-trans-Dodecenoyl-CoA. Lauroyl-CoA + FAD <=> 2-trans-Dodecenoyl-CoA + FADH2 (R03857, EC 1.3.8.7). Catalysed by acyl-CoA dehydrogenase: LBRM_06_0850, LBRM_06_0870.
10) 2-trans-Dodecenoyl-CoA <=> (S)-3-Hydroxydodecanoyl-CoA. (S)-3-Hydroxydodecanoyl-CoA <=> 2-trans-Dodecenoyl-CoA + H2O (R04170, EC 4.2.1.17). Catalysed by enoyl-CoA hydratase: LBRM_29_2280.
11) (S)-3-Hydroxydodecanoyl-CoA <=> 3-Oxododecanoyl-CoA. (S)-3-Hydroxydodecanoyl-CoA + NAD+ <=> 3-Oxododecanoyl-CoA + NADH + H+ (R04741, EC 1.1.1.35). Catalysed by 3-hydroxyacyl-CoA dehydrogenase: LBRM_35_1270.
12) 3-Oxododecanoyl-CoA <=> Decanoyl-CoA + Acetyl-CoA. Decanoyl-CoA + Acetyl-CoA <=> CoA + 3-Oxododecanoyl-CoA (R04742, EC 2.3.1.16). Catalysed by acetyl-CoA acyltransferase: LBRM_23_0840, LBRM_31_1840.
13) Decanoyl-CoA => trans-Dec-2-enoyl-CoA. Decanoyl-CoA + FAD <=> trans-Dec-2-enoyl-CoA + FADH2 (R04754, EC 1.3.8.7). Catalysed by acyl-CoA dehydrogenase: LBRM_06_0850, LBRM_06_0870.
14) trans-Dec-2-enoyl-CoA <=> (S)-Hydroxydecanoyl-CoA. (S)-Hydroxydecanoyl-CoA <=> trans-Dec-2-enoyl-CoA + H2O (R04744, EC 4.2.1.17). Catalysed by enoyl-CoA hydratase: LBRM_29_2280.
15) (S)-Hydroxydecanoyl-CoA <=> 3-Oxodecanoyl-CoA. (S)-Hydroxydecanoyl-CoA + NAD+ <=> 3-Oxodecanoyl-CoA + NADH + H+ (R04743, EC 1.1.1.35). Catalysed by 3-hydroxyacyl-CoA dehydrogenase: LBRM_35_1270.
16) 3-Oxodecanoyl-CoA <=> Octanoyl-CoA + Acetyl-CoA. Octanoyl-CoA + Acetyl-CoA <=> CoA + 3-Oxodecanoyl-CoA (R03778, EC 2.3.1.16). Catalysed by acetyl-CoA acyltransferase: LBRM_23_0840, LBRM_31_1840.
17) Octanoyl-CoA => trans-Oct-2-enoyl-CoA. Octanoyl-CoA + FAD <=> trans-Oct-2-enoyl-CoA + FADH2 (R03777, EC 1.3.8.7). Catalysed by acyl-CoA dehydrogenase: LBRM_06_0850, LBRM_06_0870.
18) trans-Oct-2-enoyl-CoA <=> (S)-3-Hydroxyoctanoyl-CoA. (S)-3-Hydroxyoctanoyl-CoA <=> trans-Oct-2-enoyl-CoA + H2O (R04746, EC 4.2.1.17). Catalysed by enoyl-CoA hydratase: LBRM_29_2280.
19) (S)-3-Hydroxyoctanoyl-CoA <=> 3-Oxooctanoyl-CoA. (S)-3-Hydroxyoctanoyl-CoA + NAD+ <=> 3-Oxooctanoyl-CoA + NADH + H+ (R04745, EC 1.1.1.35). Catalysed by 3-hydroxyacyl-CoA dehydrogenase: LBRM_35_1270.
20) 3-Oxooctanoyl-CoA <=> Hexanoyl-CoA + Acetyl-CoA. Hexanoyl-CoA + Acetyl-CoA <=> CoA + 3-Oxooctanoyl-CoA (R04747, EC 2.3.1.16). Catalysed by acetyl-CoA acyltransferase: LBRM_23_0840, LBRM_31_1840.
21) Hexanoyl-CoA => trans-Hex-2-enoyl-CoA. Hexanoyl-CoA + FAD <=> trans-Hex-2-enoyl-CoA + FADH2 (R04751, EC 1.3.8.5, 1.3.8.7). Catalysed by acyl-CoA dehydrogenase: LBRM_06_0850, LBRM_06_0870; short-chain 2-methylacyl-CoA dehydrogenase: LBRM_34_2630.
22) trans-Hex-2-enoyl-CoA <=> (S)-Hydroxyhexanoyl-CoA. (S)-Hydroxyhexanoyl-CoA <=> trans-Hex-2-enoyl-CoA + H2O (R04749, EC 4.2.1.17). Catalysed by enoyl-CoA hydratase: LBRM_29_2280.
23) (S)-Hydroxyhexanoyl-CoA <=> 3-Oxohexanoyl-CoA. (S)-Hydroxyhexanoyl-CoA + NAD+ <=> 3-Oxohexanoyl-CoA + NADH + H+ (R04748, EC 1.1.1.35). Catalysed by 3-hydroxyacyl-CoA dehydrogenase: LBRM_35_1270.
24) 3-Oxohexanoyl-CoA <=> Butanoyl-CoA + Acetyl-CoA. Acetyl-CoA + Butanoyl-CoA <=> CoA + 3-Oxohexanoyl-CoA (R01177, EC 2.3.1.16). Catalysed by acetyl-CoA acyltransferase: LBRM_23_0840, LBRM_31_1840.
25) Butanoyl-CoA <=> Crotonoyl-CoA. Butanoyl-CoA + FAD <=> FADH2 + Crotonoyl-CoA (R01175, EC 1.3.8.7). Catalysed by acyl-CoA dehydrogenase: LBRM_06_0850, LBRM_06_0870; short-chain 2-methylacyl-CoA dehydrogenase: LBRM_34_2630.
26) Crotonoyl-CoA <=> (S)-3-Hydroxybutanoyl-CoA. (S)-3-Hydroxybutanoyl-CoA <=> Crotonoyl-CoA + H2O (R03026, EC 4.2.1.17). Catalysed by enoyl-CoA hydratase: LBRM_29_2280.
27) (S)-3-Hydroxybutanoyl-CoA <=> Acetoacetyl-CoA. (S)-3-Hydroxybutanoyl-CoA + NAD+ <=> Acetoacetyl-CoA + NADH + H+ (R01975, EC 1.1.1.35). Catalysed by 3-hydroxyacyl-CoA dehydrogenase: LBRM_35_1270.
28) Acetoacetyl-CoA <=> Acetyl-CoA. 2 Acetyl-CoA <=> CoA + Acetoacetyl-CoA (R00238, EC 2.3.1.16). Catalysed by acetyl-CoA acyltransferase: LBRM_23_0840, LBRM_31_1840.

Further reactions
* Acetyl-[acyl-carrier protein] + Malonyl-[acyl-carrier protein] => Acetoacetyl-[acp]. Acetyl-[acyl-carrier protein] + Malonyl-[acyl-carrier protein] <=> Acetoacetyl-[acp] + CO2 + Acyl-carrier protein (R04355, EC 2.3.1.179). Catalysed by 3-oxoacyl-[acyl-carrier-protein] synthase II: LBRM_33_3000.
* Acetoacetyl-[acp] => (3R)-3-Hydroxybutanoyl-[acyl-carrier protein]. (3R)-3-Hydroxybutanoyl-[acyl-carrier protein] + NADP+ <=> Acetoacetyl-[acp] + NADPH + H+ (R04533, EC 1.1.1.100). Catalysed by 3-oxoacyl-[acyl-carrier protein] reductase: LBRM_27_2650.
* But-2-enoyl-[acyl-carrier protein] => Butyryl-[acp]. Butyryl-[acp] + NAD+ <=> But-2-enoyl-[acyl-carrier protein] + NADH + H+ (R04429, EC 1.3.1.9). Catalysed by enoyl-[acyl-carrier protein] reductase II: LBRM_20_0540, LBRM_21_1500.
* Butyryl-[acp] + Malonyl-[acyl-carrier protein] => 3-Oxohexanoyl-[acp]. Butyryl-[acp] + Malonyl-[acyl-carrier protein] <=> 3-Oxohexanoyl-[acp] + CO2 + Acyl-carrier protein (R04952, EC 2.3.1.179). Catalysed by 3-oxoacyl-[acyl-carrier-protein] synthase II: LBRM_33_3000.
* 3-Oxohexanoyl-[acp] => (3R)-3-Hydroxyhexanoyl-[acyl-carrier protein]. (3R)-3-Hydroxyhexanoyl-[acyl-carrier protein] + NADP+ <=> 3-Oxohexanoyl-[acp] + NADPH + H+ (R04953, EC 1.1.1.100). Catalysed by 3-oxoacyl-[acyl-carrier protein] reductase: LBRM_27_2650.
* trans-Hex-2-enoyl-[acp] => Hexanoyl-[acp]. Hexanoyl-[acp] + NAD+ <=> trans-Hex-2-enoyl-[acp] + NADH + H+ (R04955, EC 1.3.1.9). Catalysed by enoyl-[acyl-carrier protein] reductase II: LBRM_20_0540, LBRM_21_1500.
* Hexanoyl-[acp] + Malonyl-[acyl-carrier protein] => 3-Oxooctanoyl-[acp]. Hexanoyl-[acp] + Malonyl-[acyl-carrier protein] <=> 3-Oxooctanoyl-[acp] + CO2 + Acyl-carrier protein (R04957, EC 2.3.1.179). Catalysed by 3-oxoacyl-[acyl-carrier-protein] synthase II: LBRM_33_3000.
* 3-Oxooctanoyl-[acp] => (3R)-3-Hydroxyoctanoyl-[acyl-carrier protein]. (3R)-3-Hydroxyoctanoyl-[acyl-carrier protein] + NADP+ <=> 3-Oxooctanoyl-[acp] + NADPH + H+ (R04536, EC 1.1.1.100). Catalysed by 3-oxoacyl-[acyl-carrier protein] reductase: LBRM_27_2650.
* trans-Oct-2-enoyl-[acp] => Octanoyl-[acp]. Octanoyl-[acp] + NAD+ <=> trans-Oct-2-enoyl-[acp] + NADH + H+ (R04958, EC 1.3.1.9). Catalysed by enoyl-[acyl-carrier protein] reductase II: LBRM_20_0540, LBRM_21_1500.
* Octanoyl-[acp] + Malonyl-[acyl-carrier protein] => 3-Oxodecanoyl-[acp]. Octanoyl-[acp] + Malonyl-[acyl-carrier protein] <=> 3-Oxodecanoyl-[acp] + CO2 + Acyl-carrier protein (R04960, EC 2.3.1.179). Catalysed by 3-oxoacyl-[acyl-carrier-protein] synthase II: LBRM_33_3000.
* 3-Oxodecanoyl-[acp] => (3R)-3-Hydroxydecanoyl-[acyl-carrier protein]. (3R)-3-Hydroxydecanoyl-[acyl-carrier protein] + NADP+ <=> 3-Oxodecanoyl-[acp] + NADPH (R04534, EC 1.1.1.100). Catalysed by 3-oxoacyl-[acyl-carrier protein] reductase: LBRM_27_2650.
* trans-Dec-2-enoyl-[acp] => Decanoyl-[acp]. Decanoyl-[acp] + NAD+ <=> trans-Dec-2-enoyl-[acp] + NADH + H+ (R04961, EC 1.3.1.9). Catalysed by enoyl-[acyl-carrier protein] reductase II: LBRM_20_0540, LBRM_21_1500.
* Decanoyl-[acp] + Malonyl-[acyl-carrier protein] => 3-Oxododecanoyl-[acp]. Decanoyl-[acp] + Malonyl-[acyl-carrier protein] <=> 3-Oxododecanoyl-[acp] + CO2 + Acyl-carrier protein (R04963, EC 2.3.1.179). Catalysed by 3-oxoacyl-[acyl-carrier-protein] synthase II: LBRM_33_3000.
* 3-Oxododecanoyl-[acp] => (3R)-3-Hydroxydodecanoyl-[acyl-carrier protein]. (3R)-3-Hydroxydodecanoyl-[acyl-carrier protein] + NADP+ <=> 3-Oxododecanoyl-[acp] + NADPH + H+ (R04964, EC 1.1.1.100). Catalysed by 3-oxoacyl-[acyl-carrier protein] reductase: LBRM_27_2650.
* trans-Dodec-2-enoyl-[acp] => Dodecanoyl-[acyl-carrier protein]. Dodecanoyl-[acyl-carrier protein] + NAD+ <=> trans-Dodec-2-enoyl-[acp] + NADH + H+ (R04724, EC 1.3.1.9). Catalysed by enoyl-[acyl-carrier protein] reductase II: LBRM_20_0540, LBRM_21_1500.
* Dodecanoyl-[acyl-carrier protein] + Malonyl-[acyl-carrier protein] => 3-Oxotetradecanoyl-[acp]. Dodecanoyl-[acyl-carrier protein] + Malonyl-[acyl-carrier protein] <=> 3-Oxotetradecanoyl-[acp] + CO2 + Acyl-carrier protein (R04726, EC 2.3.1.179). Catalysed by 3-oxoacyl-[acyl-carrier-protein] synthase II: LBRM_33_3000.
* 3-Oxotetradecanoyl-[acp] => (3R)-3-Hydroxytetradecanoyl-[acyl-carrier protein]. (3R)-3-Hydroxytetradecanoyl-[acyl-carrier protein] + NADP+ <=> 3-Oxotetradecanoyl-[acp] + NADPH + H+ (R04566, EC 1.1.1.100). Catalysed by 3-oxoacyl-[acyl-carrier protein] reductase: LBRM_27_2650.
* trans-Tetradec-2-enoyl-[acp] => Tetradecanoyl-[acp]. Tetradecanoyl-[acp] + NAD+ <=> trans-Tetradec-2-enoyl-[acp] + NADH + H+ (R04966, EC 1.3.1.9). Catalysed by enoyl-[acyl-carrier protein] reductase II: LBRM_20_0540, LBRM_21_1500.
* Tetradecanoyl-[acp] + Malonyl-[acyl-carrier protein] => 3-Oxohexadecanoyl-[acp]. Tetradecanoyl-[acp] + Malonyl-[acyl-carrier protein] <=> 3-Oxohexadecanoyl-[acp] + CO2 + Acyl-carrier protein (R04968, EC 2.3.1.179). Catalysed by 3-oxoacyl-[acyl-carrier-protein] synthase II: LBRM_33_3000.
* 3-Oxohexadecanoyl-[acp] => (3R)-3-Hydroxypalmitoyl-[acyl-carrier protein]. (3R)-3-Hydroxypalmitoyl-[acyl-carrier protein] + NADP+ <=> 3-Oxohexadecanoyl-[acp] + NADPH + H+ (R04543, EC 1.1.1.100). Catalysed by 3-oxoacyl-[acyl-carrier protein] reductase: LBRM_27_2650.
* trans-Hexadec-2-enoyl-[acp] => Hexadecanoyl-[acp]. Hexadecanoyl-[acp] + NAD+ <=> trans-Hexadec-2-enoyl-[acp] + NADH + H+ (R04969, EC 1.3.1.9). Catalysed by enoyl-[acyl-carrier protein] reductase II: LBRM_20_0540, LBRM_21_1500.
* Acetyl-CoA => Malonyl-CoA. ATP + Acetyl-CoA + HCO3- <=> ADP + Orthophosphate + Malonyl-CoA (R00742, EC 6.4.1.2). Catalysed by acetyl-CoA carboxylase / biotin carboxylase 1: LBRM_31_3340.
* Hexadecanoic acid => Palmitoyl-CoA. ATP + Hexadecanoic acid + CoA <=> AMP + Palmitoyl-CoA + Diphosphate (R01280, EC 6.2.1.3). Catalysed by long-chain-fatty-acid---CoA ligase: LBRM_01_0520, LBRM_01_0540, LBRM_01_0550, LBRM_01_0560, LBRM_03_0240, LBRM_13_0240.
* Hexadecanoyl-[acp] => 3-Oxostearoyl-[acp]. Hexadecanoyl-[acp] + Malonyl-[acyl-carrier protein] <=> 3-Oxostearoyl-[acp] + Acyl-carrier protein + CO2 (R07762, EC 2.3.1.179, 2.3.1.199). Catalysed by 3-oxoacyl-[acyl-carrier-protein] synthase II: LBRM_33_3000; elongation of very long chain fatty acids protein 6: LBRM_14_0630, LBRM_14_0650, LBRM_14_0670, LBRM_14_0690, LBRM_14_0720.
* 3-Oxostearoyl-[acp] => (3R)-3-Hydroxyoctadecanoyl-[acyl-carrier protein]. 3-Oxostearoyl-[acp] + NADPH + H+ <=> (3R)-3-Hydroxyoctadecanoyl-[acyl-carrier protein] + NADP+ (R07763, EC 1.1.1.100). Catalysed by 3-oxoacyl-[acyl-carrier protein] reductase: LBRM_27_2650.
* (2E)-Octadecenoyl-[acp] => Octadecanoyl-[acyl-carrier protein]. (2E)-Octadecenoyl-[acp] + NADH + H+ <=> Octadecanoyl-[acyl-carrier protein] + NAD+ (R07765, EC 1.3.1.9). Catalysed by enoyl-[acyl-carrier protein] reductase II: LBRM_20_0540, LBRM_21_1500.
* Palmitoyl-CoA => 3-Oxostearoyl-CoA. Malonyl-CoA + Palmitoyl-CoA <=> 3-Oxostearoyl-CoA + CoA + CO2 (R07758, EC 2.3.1.199). Catalysed by elongation of very long chain fatty acids protein 6: LBRM_14_0630, LBRM_14_0650, LBRM_14_0670, LBRM_14_0690, LBRM_14_0720.
* 3-Oxostearoyl-CoA => 3-Hydroxyoctadecanoyl-CoA. 3-Oxostearoyl-CoA + NADPH + H+ <=> 3-Hydroxyoctadecanoyl-CoA + NADP+ (R07759, EC 1.1.1.330). Catalysed by 17beta-estradiol 17-dehydrogenase / very-long-chain 3-oxoacyl-CoA reductase: LBRM_20_0090.
* 3-Hydroxyoctadecanoyl-CoA => (2E)-Octadecenoyl-CoA. 3-Hydroxyoctadecanoyl-CoA <=> (2E)-Octadecenoyl-CoA + H2O (R07760, EC 4.2.1.134). Catalysed by very-long-chain (3R)-3-hydroxyacyl-CoA dehydratase: LBRM_05_0270.
* Links Stearoyl-CoA and Oleoyl-CoA. Stearoyl-CoA + 2 Ferrocytochrome b5 + Oxygen + 2 H+ <=> Oleoyl-CoA + 2 Ferricytochrome b5 + 2 H2O (R02222, EC 1.14.19.1). Catalysed by stearoyl-CoA desaturase (Delta-9 desaturase): LBRM_11_0330, LBRM_24_2330.
* Links Oleoyl-CoA and Linoleoyl-CoA. Oleoyl-CoA + 2 Ferrocytochrome b5 + Oxygen + 2 H+ <=> Linoleoyl-CoA + 2 Ferricytochrome b5 + 2 H2O (R11043, EC 1.14.19.6). Catalysed by omega-6 fatty acid desaturase / acyl-lipid omega-6 desaturase (Delta-12 desaturase): LBRM_33_3550.
* L-Palmitoylcarnitine => Palmitoyl-CoA. Palmitoyl-CoA + L-Carnitine <=> CoA + L-Palmitoylcarnitine (R01923, EC 2.3.1.21). Catalysed by carnitine O-palmitoyltransferase 1, liver isoform: LBRM_19_1800; carnitine O-palmitoyltransferase 2: LBRM_22_0300.

Other genes on the map
* LBRM_32_1310: long chain polyunsaturated fatty acid elongation enzyme-like protein [K10249; EC 2.3.1.199]

Modules complete in this genome
* beta-Oxidation, acyl-CoA synthesis (M00086)
* beta-Oxidation (M00087)

Related pathways
* Citrate cycle (TCA cycle)
